Transport in an organism or community that the file does not name (part 66 of 111)
Subsystem of modelKMX_COL (edkerk/pcSecYeastSpecies), a genome-scale metabolic model of an organism or community that the file does not name. It holds 21465 reactions and 269 genes.
The model file names no subsystems; reactions are grouped by the subsystem or pathway that their identifiers have in BiGG, VMH, KEGG or MetaCyc, so a group may be only a fragment of its pathway.

11202. KLMA_50284_ERNG_NG_OSTC_complex ER N-glycosylation (KLMA_50284_ERNG_NG_sec_OSTC_complex)
   Glucose(3)Mannose(9)GlucoseNAc(2)-PP-dolichol [endoplasmic reticulum] + KLMA_50284 [endoplasmic reticulum] => dolichyl phosphate[endoplasmic reticulum] + KLMA_50284_G3M9 [endoplasmic reticulum]

11203. KLMA_50284_export sp to cytosol (KLMA_50284_export_sp_to_c)
   KLMA_50284_sp [endoplasmic reticulum] => KLMA 50284 sp [cytoplasm]

11204. KLMA 50284 M9 ERADM sec Sbh1p Sss1p Ssh1p Cdc48p Ubx2p Ufd1p Npl4p complex (KLMA_50284_ERADM_sec_Sbh1p_Sss1p_Ssh1p_Cdc48p_Ubx2p_Ufd1p_Npl4p_complex)
   8 Ubiquitin for Transfer [cytoplasm] + KLMA_50284_M9_misf_G5 [endoplasmic reticulum] => 8 Ubiquitin [cytoplasm] + KLMA 50284 M9 misf G6 [cytoplasm]

11205. KLMA 50284 M9 ERAD sec Dsk2p Rad23p Png1p Uba1p complex (KLMA_50284_ERAD7A_sec_Dsk2p_Rad23p_Png1p_Uba1p_complex)
   KLMA 50284 M9 misf G6 [cytoplasm] => 2 N-acetyl-alpha-D-glucosamine 1-phosphate [cytoplasm] + 7 D-mannose [endoplasmic reticulum] + KLMA 50284 misfolding [cytoplasm]

11206. KLMA 50284 M8 GNG G4 mature GLER COPI formation Arf1p Gea1p Gea2p Rer1p Erd2p Cop1p Sec26p Sec27p Sec21p Ret2p Sec28p Ret3p (KLMA_50284_GLER_COPI_formation_sec_Arf1p_Gea1p_Gea2p_Rer1p_Erd2p_Cop1p_Sec26p_Sec27p_Sec21p_Ret2p_Sec28p_Ret3p_complex)
   2 H2O [cytoplasm] + 2 GTP [cytoplasm] + KLMA 50284 M8 GNG G4 mature[Golgi] [Golgi] => 2 H+ [cytoplasm] + 2 phosphate [cytoplasm] + 2 GDP [cytoplasm] + KLMA 50284 M8 GNG G4 mature COPI G1 [cytoplasm]

11207. KLMA 50284 M8 GNG G4 mature GLER COPI uncoating and fission Rer1p Ret2p Cop1p Sec27p Sec21p Bet1p (KLMA_50284_GLER_COPI_uncoating_and_fission_sec_Rer1p_Ret2p_Cop1p_Sec27p_Sec21p_Bet1p_complex)
   KLMA 50284 M8 GNG G4 mature COPI G1 [cytoplasm] => KLMA_50284_mature [endoplasmic reticulum]

11208. KLMA_50290 Signal peptidase (KLMA_50290_co_translation_TC_sec_SPC_complex)
   H2O [cytoplasm] + KLMA 50290 translocate 3 [cytoplasm] => KLMA_50290 [endoplasmic reticulum] + KLMA_50290_sp [endoplasmic reticulum]

11209. KLMA_50290_ERNG_NG_OSTC_complex ER N-glycosylation (KLMA_50290_ERNG_NG_sec_OSTC_complex)
   8 Glucose(3)Mannose(9)GlucoseNAc(2)-PP-dolichol [endoplasmic reticulum] + KLMA_50290 [endoplasmic reticulum] => 8 dolichyl phosphate[endoplasmic reticulum] + KLMA_50290_G3M9 [endoplasmic reticulum]

11210. KLMA_50290_export sp to cytosol (KLMA_50290_export_sp_to_c)
   KLMA_50290_sp [endoplasmic reticulum] => KLMA 50290 sp [cytoplasm]

11211. KLMA_50290_M9_Survaliancecplx formation of misfoled protein_Yos9p_Hrd1p_Hrd3p (KLMA_50290_ERADL_sec_Sbh1p_Sss1p_Ssh1p_Cdc48p_Ubx2p_Ufd1p_Npl4p_complex)
   8 Ubiquitin for Transfer [cytoplasm] + KLMA_50290_M9_misf_G5 [endoplasmic reticulum] => 8 Ubiquitin [cytoplasm] + KLMA 50290 M9 misf G6 [cytoplasm]

11212. KLMA 50290 M9 ERAD sec Dsk2p Rad23p Png1p Uba1p complex (KLMA_50290_ERAD7A_sec_Dsk2p_Rad23p_Png1p_Uba1p_complex)
   KLMA 50290 M9 misf G6 [cytoplasm] => 16 N-acetyl-alpha-D-glucosamine 1-phosphate [cytoplasm] + 56 D-mannose [endoplasmic reticulum] + KLMA 50290 misfolding [cytoplasm]

11213. KLMA 50290 M8 GNG G4 mature LDSV Arf1p Sec3p Sec5p Sec6p Sec8p Sec10p Sec15p Exo70p Exo84p Sec4p Chc1p Clc1p (KLMA_50290_LDSV_sec_Arf1p_Sec3p_Sec5p_Sec6p_Sec8p_Sec10p_Sec15p_Exo70p_Exo84p_Sec4p_Chc1p_Clc1p_complex)
   H2O [cytoplasm] + GTP [cytoplasm] + KLMA 50290 M8 GNG G4 mature[Golgi] [Golgi] => H+ [cytoplasm] + phosphate [cytoplasm] + GDP [cytoplasm] + KLMA_50290_folding [cell envelope]

11214. r_1222_5_complex_formation
   KLMA_50290_folding [cell envelope] => r 1222 5 complex [cytoplasm]

11215. r_1232_5_complex_formation
   KLMA_50290_folding [cell envelope] => r 1232 5 complex [cytoplasm]

11216. r_1234_5_complex_formation
   KLMA_50290_folding [cell envelope] => r 1234 5 complex [cytoplasm]

11217. r_1236_5_complex_formation
   KLMA_50290_folding [cell envelope] => r 1236 5 complex [cytoplasm]

11218. r_1240_5_complex_formation
   KLMA_50290_folding [cell envelope] => r 1240 5 complex [cytoplasm]

11219. r_1248_10_complex_formation
   KLMA_50290_folding [cell envelope] => r 1248 10 complex [cytoplasm]

11220. r_1260_10_complex_formation
   KLMA_50290_folding [cell envelope] => r 1260 10 complex [cytoplasm]

11221. r_1276_5_complex_formation
   KLMA_50290_folding [cell envelope] => r 1276 5 complex [cytoplasm]

11222. r_1277_5_complex_formation
   KLMA_50290_folding [cell envelope] => r 1277 5 complex [cytoplasm]

11223. r_1278_5_complex_formation
   KLMA_50290_folding [cell envelope] => r 1278 5 complex [cytoplasm]

11224. r_1288_5_complex_formation
   KLMA_50290_folding [cell envelope] => r 1288 5 complex [cytoplasm]

11225. r_1307_5_complex_formation
   KLMA_50290_folding [cell envelope] => r 1307 5 complex [cytoplasm]

11226. r_1308_5_complex_formation
   KLMA_50290_folding [cell envelope] => r 1308 5 complex [cytoplasm]

11227. Importing KLMA_50295 into n (KLMA_50295_importing_n)
   KLMA 50295 peptide [cytoplasm] => KLMA 50295 peptide [nucleus]

11228. export KLMA_50295 subunit from n (KLMA_50295_subunit_export_n)
   KLMA 50295 subunit [nucleus] => KLMA 50295 subunit [cytoplasm]

11229. Importing KLMA_50297 into m (KLMA_50297_importing_m)
   KLMA 50297 peptide [cytoplasm] => KLMA 50297 peptide [mitochondrion]

11230. export KLMA_50297 subunit from m (KLMA_50297_subunit_export_m)
   KLMA 50297 subunit [mitochondrion] => KLMA 50297 subunit [cytoplasm]

11231. Importing KLMA_50301 into m (KLMA_50301_importing_m)
   KLMA 50301 peptide [cytoplasm] => KLMA 50301 peptide [mitochondrion]

11232. export KLMA_50301 subunit from m (KLMA_50301_subunit_export_m)
   KLMA 50301 subunit [mitochondrion] => KLMA 50301 subunit [cytoplasm]

11233. KLMA_50327 Signal peptidase (KLMA_50327_co_translation_TC_sec_SPC_complex)
   H2O [cytoplasm] + KLMA 50327 translocate 3 [cytoplasm] => KLMA_50327 [endoplasmic reticulum] + KLMA_50327_sp [endoplasmic reticulum]

11234. KLMA_50327_OG_EROG_Pmt2p_Pmt5p_Pmt1p_Pmt6p_Pmt4p_Pmt3p_complex ER O-glycosylation (KLMA_50327_OG_EROG_sec_Pmt2p_Pmt5p_Pmt1p_Pmt6p_Pmt4p_Pmt3p_complex)
   dolichyl D-mannosyl phosphate [endoplasmic reticulum] + KLMA_50327 [endoplasmic reticulum] => dolichyl phosphate[endoplasmic reticulum] + KLMA_50327_OG_M1 [endoplasmic reticulum]

11235. KLMA_50327_OG_M1_ERNG_NG_OSTC_complex ER N-glycosylation (KLMA_50327_ERNG_NG_sec_OSTC_complex)
   5 Glucose(3)Mannose(9)GlucoseNAc(2)-PP-dolichol [endoplasmic reticulum] + KLMA_50327_OG_M1 [endoplasmic reticulum] => 5 dolichyl phosphate[endoplasmic reticulum] + KLMA_50327_OG_M1_G3M9 [endoplasmic reticulum]

11236. KLMA_50327_export sp to cytosol (KLMA_50327_export_sp_to_c)
   KLMA_50327_sp [endoplasmic reticulum] => KLMA 50327 sp [cytoplasm]

11237. KLMA_50327_OG_M1_M9_Survaliancecplx formation of misfoled protein_Yos9p_Hrd1p_Hrd3p (KLMA_50327_ERADL_sec_Sbh1p_Sss1p_Ssh1p_Cdc48p_Ubx2p_Ufd1p_Npl4p_complex)
   8 Ubiquitin for Transfer [cytoplasm] + KLMA_50327_OG_M1_M9_misf_G5 [endoplasmic reticulum] => 8 Ubiquitin [cytoplasm] + KLMA 50327 OG M1 M9 misf G6 [cytoplasm]

11238. KLMA 50327 OG M1 M9 ERAD sec Dsk2p Rad23p Png1p Uba1p complex (KLMA_50327_ERAD7A_sec_Dsk2p_Rad23p_Png1p_Uba1p_complex)
   KLMA 50327 OG M1 M9 misf G6 [cytoplasm] => 10 N-acetyl-alpha-D-glucosamine 1-phosphate [cytoplasm] + 36 D-mannose [endoplasmic reticulum] + KLMA 50327 misfolding [cytoplasm]

11239. KLMA 50327 OG M1 M8 GNG G4 GOG G2 mature LDSV Arf1p Sec3p Sec5p Sec6p Sec8p Sec10p Sec15p Exo70p Exo84p Sec4p Chc1p Clc1p (KLMA_50327_LDSV_sec_Arf1p_Sec3p_Sec5p_Sec6p_Sec8p_Sec10p_Sec15p_Exo70p_Exo84p_Sec4p_Chc1p_Clc1p_complex)
   H2O [cytoplasm] + GTP [cytoplasm] + KLMA 50327 OG M1 M8 GNG G4 GOG G2 mature[Golgi] [Golgi] => H+ [cytoplasm] + phosphate [cytoplasm] + GDP [cytoplasm] + KLMA_50327_folding [cell envelope]

11240. r_1415_12_fwd_complex_formation
   KLMA_50327_folding [cell envelope] => r 1415 12 fwd complex [cytoplasm]

11241. r_1415_12_rvs_complex_formation
   KLMA_50327_folding [cell envelope] => r 1415 12 rvs complex [cytoplasm]

11242. r_1435_12_fwd_complex_formation
   KLMA_50327_folding [cell envelope] => r 1435 12 fwd complex [cytoplasm]

11243. r_1435_12_rvs_complex_formation
   KLMA_50327_folding [cell envelope] => r 1435 12 rvs complex [cytoplasm]

11244. r_1436_12_fwd_complex_formation
   KLMA_50327_folding [cell envelope] => r 1436 12 fwd complex [cytoplasm]

11245. r_1436_12_rvs_complex_formation
   KLMA_50327_folding [cell envelope] => r 1436 12 rvs complex [cytoplasm]

11246. r_1441_12_fwd_complex_formation
   KLMA_50327_folding [cell envelope] => r 1441 12 fwd complex [cytoplasm]

11247. r_1441_12_rvs_complex_formation
   KLMA_50327_folding [cell envelope] => r 1441 12 rvs complex [cytoplasm]

11248. r_1459_12_fwd_complex_formation
   KLMA_50327_folding [cell envelope] => r 1459 12 fwd complex [cytoplasm]

11249. r_1459_12_rvs_complex_formation
   KLMA_50327_folding [cell envelope] => r 1459 12 rvs complex [cytoplasm]

11250. r_1471_12_fwd_complex_formation
   KLMA_50327_folding [cell envelope] => r 1471 12 fwd complex [cytoplasm]

11251. r_1471_12_rvs_complex_formation
   KLMA_50327_folding [cell envelope] => r 1471 12 rvs complex [cytoplasm]

11252. r_1472_12_fwd_complex_formation
   KLMA_50327_folding [cell envelope] => r 1472 12 fwd complex [cytoplasm]

11253. r_1472_12_rvs_complex_formation
   KLMA_50327_folding [cell envelope] => r 1472 12 rvs complex [cytoplasm]

11254. r_1479_12_fwd_complex_formation
   KLMA_50327_folding [cell envelope] => r 1479 12 fwd complex [cytoplasm]

11255. r_1479_12_rvs_complex_formation
   KLMA_50327_folding [cell envelope] => r 1479 12 rvs complex [cytoplasm]

11256. r_1489_12_complex_formation
   KLMA_50327_folding [cell envelope] => r 1489 12 complex [cytoplasm]

11257. r_1490_14_fwd_complex_formation
   KLMA_50327_folding [cell envelope] => r 1490 14 fwd complex [cytoplasm]

11258. r_1490_14_rvs_complex_formation
   KLMA_50327_folding [cell envelope] => r 1490 14 rvs complex [cytoplasm]

11259. r_1492_7_fwd_complex_formation
   KLMA_50327_folding [cell envelope] => r 1492 7 fwd complex [cytoplasm]

11260. r_1492_7_rvs_complex_formation
   KLMA_50327_folding [cell envelope] => r 1492 7 rvs complex [cytoplasm]

11261. r_1493_12_fwd_complex_formation
   KLMA_50327_folding [cell envelope] => r 1493 12 fwd complex [cytoplasm]

11262. r_1493_12_rvs_complex_formation
   KLMA_50327_folding [cell envelope] => r 1493 12 rvs complex [cytoplasm]

11263. r_1494_12_fwd_complex_formation
   KLMA_50327_folding [cell envelope] => r 1494 12 fwd complex [cytoplasm]

11264. r_1494_12_rvs_complex_formation
   KLMA_50327_folding [cell envelope] => r 1494 12 rvs complex [cytoplasm]

11265. KLMA_50332_Post_translation_PSTA_sec_BIP_NEFS_complex
   15 ATP [cytoplasm] + 15 H2O [cytoplasm] + KLMA 50332 translocate 3 [cytoplasm] => 15 H+ [cytoplasm] + 15 ADP [cytoplasm] + 15 phosphate [cytoplasm] + KLMA_50332 [endoplasmic reticulum]

11266. KLMA_50332_Survaliancecplx formation of misfoled protein_Yos9p_Hrd1p_Hrd3p (KLMA_50332_ERADL_sec_Sbh1p_Sss1p_Ssh1p_Cdc48p_Ubx2p_Ufd1p_Npl4p_complex)
   8 Ubiquitin for Transfer [cytoplasm] + KLMA_50332_misf_G5 [endoplasmic reticulum] => 8 Ubiquitin [cytoplasm] + KLMA 50332 misf G6 [cytoplasm]

11267. KLMA 50332 mature LDSV Arf1p Sec3p Sec5p Sec6p Sec8p Sec10p Sec15p Exo70p Exo84p Sec4p Chc1p Clc1p (KLMA_50332_LDSV_sec_Arf1p_Sec3p_Sec5p_Sec6p_Sec8p_Sec10p_Sec15p_Exo70p_Exo84p_Sec4p_Chc1p_Clc1p_complex)
   H2O [cytoplasm] + GTP [cytoplasm] + KLMA 50332 mature[Golgi] [Golgi] => H+ [cytoplasm] + phosphate [cytoplasm] + GDP [cytoplasm] + KLMA_50332_folding [cell envelope]

11268. r_1310_8_fwd_complex_formation
   KLMA_50332_folding [cell envelope] => r 1310 8 fwd complex [cytoplasm]

11269. r_1310_8_rvs_complex_formation
   KLMA_50332_folding [cell envelope] => r 1310 8 rvs complex [cytoplasm]

11270. r_1360_8_fwd_complex_formation
   KLMA_50332_folding [cell envelope] => r 1360 8 fwd complex [cytoplasm]

11271. r_1360_8_rvs_complex_formation
   KLMA_50332_folding [cell envelope] => r 1360 8 rvs complex [cytoplasm]

11272. r_1478_20_fwd_complex_formation
   KLMA_50332_folding [cell envelope] => r 1478 20 fwd complex [cytoplasm]

11273. r_1478_20_rvs_complex_formation
   KLMA_50332_folding [cell envelope] => r 1478 20 rvs complex [cytoplasm]

11274. Importing KLMA_50333 into m (KLMA_50333_importing_m)
   KLMA 50333 peptide [cytoplasm] => KLMA 50333 peptide [mitochondrion]

11275. export KLMA_50333 subunit from m (KLMA_50333_subunit_export_m)
   KLMA 50333 subunit [mitochondrion] => KLMA 50333 subunit [cytoplasm]

11276. KLMA_50360_Post_translation_PSTA_sec_BIP_NEFS_complex
   14 ATP [cytoplasm] + 14 H2O [cytoplasm] + KLMA 50360 translocate 3 [cytoplasm] => 14 H+ [cytoplasm] + 14 ADP [cytoplasm] + 14 phosphate [cytoplasm] + KLMA_50360 [endoplasmic reticulum]

11277. KLMA_50360_Survaliancecplx formation of misfoled protein_Yos9p_Hrd1p_Hrd3p (KLMA_50360_ERADL_sec_Sbh1p_Sss1p_Ssh1p_Cdc48p_Ubx2p_Ufd1p_Npl4p_complex)
   8 Ubiquitin for Transfer [cytoplasm] + KLMA_50360_misf_G5 [endoplasmic reticulum] => 8 Ubiquitin [cytoplasm] + KLMA 50360 misf G6 [cytoplasm]

11278. KLMA 50360 mature LDSV Arf1p Sec3p Sec5p Sec6p Sec8p Sec10p Sec15p Exo70p Exo84p Sec4p Chc1p Clc1p (KLMA_50360_LDSV_sec_Arf1p_Sec3p_Sec5p_Sec6p_Sec8p_Sec10p_Sec15p_Exo70p_Exo84p_Sec4p_Chc1p_Clc1p_complex)
   H2O [cytoplasm] + GTP [cytoplasm] + KLMA 50360 mature[Golgi] [Golgi] => H+ [cytoplasm] + phosphate [cytoplasm] + GDP [cytoplasm] + KLMA_50360_folding [cell envelope]

11279. r_1321_8_fwd_complex_formation
   KLMA_50360_folding [cell envelope] => r 1321 8 fwd complex [cytoplasm]

11280. r_1321_8_rvs_complex_formation
   KLMA_50360_folding [cell envelope] => r 1321 8 rvs complex [cytoplasm]

11281. r_1323_8_fwd_complex_formation
   KLMA_50360_folding [cell envelope] => r 1323 8 fwd complex [cytoplasm]

11282. r_1323_8_rvs_complex_formation
   KLMA_50360_folding [cell envelope] => r 1323 8 rvs complex [cytoplasm]

11283. r_1324_8_fwd_complex_formation
   KLMA_50360_folding [cell envelope] => r 1324 8 fwd complex [cytoplasm]

11284. r_1324_8_rvs_complex_formation
   KLMA_50360_folding [cell envelope] => r 1324 8 rvs complex [cytoplasm]

11285. r_1326_7_fwd_complex_formation
   KLMA_50360_folding [cell envelope] => r 1326 7 fwd complex [cytoplasm]

11286. r_1326_7_rvs_complex_formation
   KLMA_50360_folding [cell envelope] => r 1326 7 rvs complex [cytoplasm]

11287. r_1331_8_fwd_complex_formation
   KLMA_50360_folding [cell envelope] => r 1331 8 fwd complex [cytoplasm]

11288. r_1331_8_rvs_complex_formation
   KLMA_50360_folding [cell envelope] => r 1331 8 rvs complex [cytoplasm]

11289. r_1334_8_fwd_complex_formation
   KLMA_50360_folding [cell envelope] => r 1334 8 fwd complex [cytoplasm]

11290. r_1334_8_rvs_complex_formation
   KLMA_50360_folding [cell envelope] => r 1334 8 rvs complex [cytoplasm]

11291. r_1335_8_fwd_complex_formation
   KLMA_50360_folding [cell envelope] => r 1335 8 fwd complex [cytoplasm]

11292. r_1335_8_rvs_complex_formation
   KLMA_50360_folding [cell envelope] => r 1335 8 rvs complex [cytoplasm]

11293. r_1336_8_fwd_complex_formation
   KLMA_50360_folding [cell envelope] => r 1336 8 fwd complex [cytoplasm]

11294. r_1336_8_rvs_complex_formation
   KLMA_50360_folding [cell envelope] => r 1336 8 rvs complex [cytoplasm]

11295. r_1337_8_fwd_complex_formation
   KLMA_50360_folding [cell envelope] => r 1337 8 fwd complex [cytoplasm]

11296. r_1337_8_rvs_complex_formation
   KLMA_50360_folding [cell envelope] => r 1337 8 rvs complex [cytoplasm]

11297. r_1338_8_fwd_complex_formation
   KLMA_50360_folding [cell envelope] => r 1338 8 fwd complex [cytoplasm]

11298. r_1338_8_rvs_complex_formation
   KLMA_50360_folding [cell envelope] => r 1338 8 rvs complex [cytoplasm]

11299. r_1339_8_fwd_complex_formation
   KLMA_50360_folding [cell envelope] => r 1339 8 fwd complex [cytoplasm]

11300. r_1339_8_rvs_complex_formation
   KLMA_50360_folding [cell envelope] => r 1339 8 rvs complex [cytoplasm]

11301. r_1343_8_fwd_complex_formation
   KLMA_50360_folding [cell envelope] => r 1343 8 fwd complex [cytoplasm]

11302. r_1343_8_rvs_complex_formation
   KLMA_50360_folding [cell envelope] => r 1343 8 rvs complex [cytoplasm]

11303. r_1344_8_fwd_complex_formation
   KLMA_50360_folding [cell envelope] => r 1344 8 fwd complex [cytoplasm]

11304. r_1344_8_rvs_complex_formation
   KLMA_50360_folding [cell envelope] => r 1344 8 rvs complex [cytoplasm]

11305. r_1350_8_fwd_complex_formation
   KLMA_50360_folding [cell envelope] => r 1350 8 fwd complex [cytoplasm]

11306. r_1350_8_rvs_complex_formation
   KLMA_50360_folding [cell envelope] => r 1350 8 rvs complex [cytoplasm]

11307. r_1355_8_fwd_complex_formation
   KLMA_50360_folding [cell envelope] => r 1355 8 fwd complex [cytoplasm]

11308. r_1355_8_rvs_complex_formation
   KLMA_50360_folding [cell envelope] => r 1355 8 rvs complex [cytoplasm]

11309. r_1380_8_fwd_complex_formation
   KLMA_50360_folding [cell envelope] => r 1380 8 fwd complex [cytoplasm]

11310. r_1380_8_rvs_complex_formation
   KLMA_50360_folding [cell envelope] => r 1380 8 rvs complex [cytoplasm]

11311. r_1381_8_fwd_complex_formation
   KLMA_50360_folding [cell envelope] => r 1381 8 fwd complex [cytoplasm]

11312. r_1381_8_rvs_complex_formation
   KLMA_50360_folding [cell envelope] => r 1381 8 rvs complex [cytoplasm]

11313. r_1382_9_fwd_complex_formation
   KLMA_50360_folding [cell envelope] => r 1382 9 fwd complex [cytoplasm]

11314. r_1382_9_rvs_complex_formation
   KLMA_50360_folding [cell envelope] => r 1382 9 rvs complex [cytoplasm]

11315. r_1383_3_fwd_complex_formation
   KLMA_50360_folding [cell envelope] => r 1383 3 fwd complex [cytoplasm]

11316. r_1383_3_rvs_complex_formation
   KLMA_50360_folding [cell envelope] => r 1383 3 rvs complex [cytoplasm]

11317. r_1390_8_fwd_complex_formation
   KLMA_50360_folding [cell envelope] => r 1390 8 fwd complex [cytoplasm]

11318. r_1390_8_rvs_complex_formation
   KLMA_50360_folding [cell envelope] => r 1390 8 rvs complex [cytoplasm]

11319. r_1392_8_fwd_complex_formation
   KLMA_50360_folding [cell envelope] => r 1392 8 fwd complex [cytoplasm]

11320. r_1392_8_rvs_complex_formation
   KLMA_50360_folding [cell envelope] => r 1392 8 rvs complex [cytoplasm]

11321. r_1395_7_fwd_complex_formation
   KLMA_50360_folding [cell envelope] => r 1395 7 fwd complex [cytoplasm]

11322. r_1395_7_rvs_complex_formation
   KLMA_50360_folding [cell envelope] => r 1395 7 rvs complex [cytoplasm]

11323. r_1398_8_fwd_complex_formation
   KLMA_50360_folding [cell envelope] => r 1398 8 fwd complex [cytoplasm]

11324. r_1398_8_rvs_complex_formation
   KLMA_50360_folding [cell envelope] => r 1398 8 rvs complex [cytoplasm]

11325. r_1426_7_fwd_complex_formation
   KLMA_50360_folding [cell envelope] => r 1426 7 fwd complex [cytoplasm]

11326. r_1426_7_rvs_complex_formation
   KLMA_50360_folding [cell envelope] => r 1426 7 rvs complex [cytoplasm]

11327. r_1434_7_fwd_complex_formation
   KLMA_50360_folding [cell envelope] => r 1434 7 fwd complex [cytoplasm]

11328. r_1434_7_rvs_complex_formation
   KLMA_50360_folding [cell envelope] => r 1434 7 rvs complex [cytoplasm]

11329. KLMA_50361_Post_translation_PSTA_sec_BIP_NEFS_complex
   14 ATP [cytoplasm] + 14 H2O [cytoplasm] + KLMA 50361 translocate 3 [cytoplasm] => 14 H+ [cytoplasm] + 14 ADP [cytoplasm] + 14 phosphate [cytoplasm] + KLMA_50361 [endoplasmic reticulum]

11330. KLMA_50361_Survaliancecplx formation of misfoled protein_Yos9p_Hrd1p_Hrd3p (KLMA_50361_ERADL_sec_Sbh1p_Sss1p_Ssh1p_Cdc48p_Ubx2p_Ufd1p_Npl4p_complex)
   8 Ubiquitin for Transfer [cytoplasm] + KLMA_50361_misf_G5 [endoplasmic reticulum] => 8 Ubiquitin [cytoplasm] + KLMA 50361 misf G6 [cytoplasm]

11331. KLMA 50361 mature LDSV Arf1p Sec3p Sec5p Sec6p Sec8p Sec10p Sec15p Exo70p Exo84p Sec4p Chc1p Clc1p (KLMA_50361_LDSV_sec_Arf1p_Sec3p_Sec5p_Sec6p_Sec8p_Sec10p_Sec15p_Exo70p_Exo84p_Sec4p_Chc1p_Clc1p_complex)
   H2O [cytoplasm] + GTP [cytoplasm] + KLMA 50361 mature[Golgi] [Golgi] => H+ [cytoplasm] + phosphate [cytoplasm] + GDP [cytoplasm] + KLMA_50361_folding [cell envelope]

11332. r_1321_9_fwd_complex_formation
   KLMA_50361_folding [cell envelope] => r 1321 9 fwd complex [cytoplasm]

11333. r_1321_9_rvs_complex_formation
   KLMA_50361_folding [cell envelope] => r 1321 9 rvs complex [cytoplasm]

11334. r_1323_9_fwd_complex_formation
   KLMA_50361_folding [cell envelope] => r 1323 9 fwd complex [cytoplasm]

11335. r_1323_9_rvs_complex_formation
   KLMA_50361_folding [cell envelope] => r 1323 9 rvs complex [cytoplasm]

11336. r_1324_9_fwd_complex_formation
   KLMA_50361_folding [cell envelope] => r 1324 9 fwd complex [cytoplasm]

11337. r_1324_9_rvs_complex_formation
   KLMA_50361_folding [cell envelope] => r 1324 9 rvs complex [cytoplasm]

11338. r_1326_8_fwd_complex_formation
   KLMA_50361_folding [cell envelope] => r 1326 8 fwd complex [cytoplasm]

11339. r_1326_8_rvs_complex_formation
   KLMA_50361_folding [cell envelope] => r 1326 8 rvs complex [cytoplasm]

11340. r_1331_9_fwd_complex_formation
   KLMA_50361_folding [cell envelope] => r 1331 9 fwd complex [cytoplasm]

11341. r_1331_9_rvs_complex_formation
   KLMA_50361_folding [cell envelope] => r 1331 9 rvs complex [cytoplasm]

11342. r_1334_9_fwd_complex_formation
   KLMA_50361_folding [cell envelope] => r 1334 9 fwd complex [cytoplasm]

11343. r_1334_9_rvs_complex_formation
   KLMA_50361_folding [cell envelope] => r 1334 9 rvs complex [cytoplasm]

11344. r_1335_9_fwd_complex_formation
   KLMA_50361_folding [cell envelope] => r 1335 9 fwd complex [cytoplasm]

11345. r_1335_9_rvs_complex_formation
   KLMA_50361_folding [cell envelope] => r 1335 9 rvs complex [cytoplasm]

11346. r_1336_9_fwd_complex_formation
   KLMA_50361_folding [cell envelope] => r 1336 9 fwd complex [cytoplasm]

11347. r_1336_9_rvs_complex_formation
   KLMA_50361_folding [cell envelope] => r 1336 9 rvs complex [cytoplasm]

11348. r_1337_9_fwd_complex_formation
   KLMA_50361_folding [cell envelope] => r 1337 9 fwd complex [cytoplasm]

11349. r_1337_9_rvs_complex_formation
   KLMA_50361_folding [cell envelope] => r 1337 9 rvs complex [cytoplasm]

11350. r_1338_9_fwd_complex_formation
   KLMA_50361_folding [cell envelope] => r 1338 9 fwd complex [cytoplasm]

11351. r_1338_9_rvs_complex_formation
   KLMA_50361_folding [cell envelope] => r 1338 9 rvs complex [cytoplasm]

11352. r_1339_9_fwd_complex_formation
   KLMA_50361_folding [cell envelope] => r 1339 9 fwd complex [cytoplasm]

11353. r_1339_9_rvs_complex_formation
   KLMA_50361_folding [cell envelope] => r 1339 9 rvs complex [cytoplasm]

11354. r_1343_9_fwd_complex_formation
   KLMA_50361_folding [cell envelope] => r 1343 9 fwd complex [cytoplasm]

11355. r_1343_9_rvs_complex_formation
   KLMA_50361_folding [cell envelope] => r 1343 9 rvs complex [cytoplasm]

11356. r_1344_9_fwd_complex_formation
   KLMA_50361_folding [cell envelope] => r 1344 9 fwd complex [cytoplasm]

11357. r_1344_9_rvs_complex_formation
   KLMA_50361_folding [cell envelope] => r 1344 9 rvs complex [cytoplasm]

11358. r_1350_9_fwd_complex_formation
   KLMA_50361_folding [cell envelope] => r 1350 9 fwd complex [cytoplasm]

11359. r_1350_9_rvs_complex_formation
   KLMA_50361_folding [cell envelope] => r 1350 9 rvs complex [cytoplasm]

11360. r_1355_9_fwd_complex_formation
   KLMA_50361_folding [cell envelope] => r 1355 9 fwd complex [cytoplasm]

11361. r_1355_9_rvs_complex_formation
   KLMA_50361_folding [cell envelope] => r 1355 9 rvs complex [cytoplasm]

11362. r_1380_9_fwd_complex_formation
   KLMA_50361_folding [cell envelope] => r 1380 9 fwd complex [cytoplasm]

11363. r_1380_9_rvs_complex_formation
   KLMA_50361_folding [cell envelope] => r 1380 9 rvs complex [cytoplasm]

11364. r_1381_9_fwd_complex_formation
   KLMA_50361_folding [cell envelope] => r 1381 9 fwd complex [cytoplasm]

11365. r_1381_9_rvs_complex_formation
   KLMA_50361_folding [cell envelope] => r 1381 9 rvs complex [cytoplasm]

11366. r_1382_10_fwd_complex_formation
   KLMA_50361_folding [cell envelope] => r 1382 10 fwd complex [cytoplasm]

11367. r_1382_10_rvs_complex_formation
   KLMA_50361_folding [cell envelope] => r 1382 10 rvs complex [cytoplasm]

11368. r_1383_4_fwd_complex_formation
   KLMA_50361_folding [cell envelope] => r 1383 4 fwd complex [cytoplasm]

11369. r_1383_4_rvs_complex_formation
   KLMA_50361_folding [cell envelope] => r 1383 4 rvs complex [cytoplasm]

11370. r_1390_9_fwd_complex_formation
   KLMA_50361_folding [cell envelope] => r 1390 9 fwd complex [cytoplasm]

11371. r_1390_9_rvs_complex_formation
   KLMA_50361_folding [cell envelope] => r 1390 9 rvs complex [cytoplasm]

11372. r_1392_9_fwd_complex_formation
   KLMA_50361_folding [cell envelope] => r 1392 9 fwd complex [cytoplasm]

11373. r_1392_9_rvs_complex_formation
   KLMA_50361_folding [cell envelope] => r 1392 9 rvs complex [cytoplasm]

11374. r_1395_8_fwd_complex_formation
   KLMA_50361_folding [cell envelope] => r 1395 8 fwd complex [cytoplasm]

11375. r_1395_8_rvs_complex_formation
   KLMA_50361_folding [cell envelope] => r 1395 8 rvs complex [cytoplasm]

11376. r_1398_9_fwd_complex_formation
   KLMA_50361_folding [cell envelope] => r 1398 9 fwd complex [cytoplasm]

11377. r_1398_9_rvs_complex_formation
   KLMA_50361_folding [cell envelope] => r 1398 9 rvs complex [cytoplasm]

11378. r_1426_8_fwd_complex_formation
   KLMA_50361_folding [cell envelope] => r 1426 8 fwd complex [cytoplasm]

11379. r_1426_8_rvs_complex_formation
   KLMA_50361_folding [cell envelope] => r 1426 8 rvs complex [cytoplasm]

11380. r_1434_8_fwd_complex_formation
   KLMA_50361_folding [cell envelope] => r 1434 8 fwd complex [cytoplasm]

11381. r_1434_8_rvs_complex_formation
   KLMA_50361_folding [cell envelope] => r 1434 8 rvs complex [cytoplasm]

11382. KLMA_50362 Signal peptidase (KLMA_50362_co_translation_TC_sec_SPC_complex)
   H2O [cytoplasm] + KLMA 50362 translocate 3 [cytoplasm] => KLMA_50362 [endoplasmic reticulum] + KLMA_50362_sp [endoplasmic reticulum]

11383. KLMA_50362_export sp to cytosol (KLMA_50362_export_sp_to_c)
   KLMA_50362_sp [endoplasmic reticulum] => KLMA 50362 sp [cytoplasm]

11384. KLMA_50362_Survaliancecplx formation of misfoled protein_Yos9p_Hrd1p_Hrd3p (KLMA_50362_ERADL_sec_Sbh1p_Sss1p_Ssh1p_Cdc48p_Ubx2p_Ufd1p_Npl4p_complex)
   8 Ubiquitin for Transfer [cytoplasm] + KLMA_50362_misf_G5 [endoplasmic reticulum] => 8 Ubiquitin [cytoplasm] + KLMA 50362 misf G6 [cytoplasm]

11385. KLMA 50362 mature LDSV Arf1p Sec3p Sec5p Sec6p Sec8p Sec10p Sec15p Exo70p Exo84p Sec4p Chc1p Clc1p (KLMA_50362_LDSV_sec_Arf1p_Sec3p_Sec5p_Sec6p_Sec8p_Sec10p_Sec15p_Exo70p_Exo84p_Sec4p_Chc1p_Clc1p_complex)
   H2O [cytoplasm] + GTP [cytoplasm] + KLMA 50362 mature[Golgi] [Golgi] => H+ [cytoplasm] + phosphate [cytoplasm] + GDP [cytoplasm] + KLMA_50362_folding [cell envelope]

11386. r_1321_10_fwd_complex_formation
   KLMA_50362_folding [cell envelope] => r 1321 10 fwd complex [cytoplasm]

11387. r_1321_10_rvs_complex_formation
   KLMA_50362_folding [cell envelope] => r 1321 10 rvs complex [cytoplasm]

11388. r_1323_10_fwd_complex_formation
   KLMA_50362_folding [cell envelope] => r 1323 10 fwd complex [cytoplasm]

11389. r_1323_10_rvs_complex_formation
   KLMA_50362_folding [cell envelope] => r 1323 10 rvs complex [cytoplasm]

11390. r_1324_10_fwd_complex_formation
   KLMA_50362_folding [cell envelope] => r 1324 10 fwd complex [cytoplasm]

11391. r_1324_10_rvs_complex_formation
   KLMA_50362_folding [cell envelope] => r 1324 10 rvs complex [cytoplasm]

11392. r_1326_9_fwd_complex_formation
   KLMA_50362_folding [cell envelope] => r 1326 9 fwd complex [cytoplasm]

11393. r_1326_9_rvs_complex_formation
   KLMA_50362_folding [cell envelope] => r 1326 9 rvs complex [cytoplasm]

11394. r_1331_10_fwd_complex_formation
   KLMA_50362_folding [cell envelope] => r 1331 10 fwd complex [cytoplasm]

11395. r_1331_10_rvs_complex_formation
   KLMA_50362_folding [cell envelope] => r 1331 10 rvs complex [cytoplasm]

11396. r_1334_10_fwd_complex_formation
   KLMA_50362_folding [cell envelope] => r 1334 10 fwd complex [cytoplasm]

11397. r_1334_10_rvs_complex_formation
   KLMA_50362_folding [cell envelope] => r 1334 10 rvs complex [cytoplasm]

11398. r_1335_10_fwd_complex_formation
   KLMA_50362_folding [cell envelope] => r 1335 10 fwd complex [cytoplasm]

11399. r_1335_10_rvs_complex_formation
   KLMA_50362_folding [cell envelope] => r 1335 10 rvs complex [cytoplasm]

11400. r_1336_10_fwd_complex_formation
   KLMA_50362_folding [cell envelope] => r 1336 10 fwd complex [cytoplasm]

11401. r_1336_10_rvs_complex_formation
   KLMA_50362_folding [cell envelope] => r 1336 10 rvs complex [cytoplasm]

11402. r_1337_10_fwd_complex_formation
   KLMA_50362_folding [cell envelope] => r 1337 10 fwd complex [cytoplasm]

11403. r_1337_10_rvs_complex_formation
   KLMA_50362_folding [cell envelope] => r 1337 10 rvs complex [cytoplasm]

11404. r_1338_10_fwd_complex_formation
   KLMA_50362_folding [cell envelope] => r 1338 10 fwd complex [cytoplasm]

11405. r_1338_10_rvs_complex_formation
   KLMA_50362_folding [cell envelope] => r 1338 10 rvs complex [cytoplasm]

11406. r_1339_10_fwd_complex_formation
   KLMA_50362_folding [cell envelope] => r 1339 10 fwd complex [cytoplasm]

11407. r_1339_10_rvs_complex_formation
   KLMA_50362_folding [cell envelope] => r 1339 10 rvs complex [cytoplasm]

11408. r_1343_10_fwd_complex_formation
   KLMA_50362_folding [cell envelope] => r 1343 10 fwd complex [cytoplasm]

11409. r_1343_10_rvs_complex_formation
   KLMA_50362_folding [cell envelope] => r 1343 10 rvs complex [cytoplasm]

11410. r_1344_10_fwd_complex_formation
   KLMA_50362_folding [cell envelope] => r 1344 10 fwd complex [cytoplasm]

11411. r_1344_10_rvs_complex_formation
   KLMA_50362_folding [cell envelope] => r 1344 10 rvs complex [cytoplasm]

11412. r_1350_10_fwd_complex_formation
   KLMA_50362_folding [cell envelope] => r 1350 10 fwd complex [cytoplasm]

11413. r_1350_10_rvs_complex_formation
   KLMA_50362_folding [cell envelope] => r 1350 10 rvs complex [cytoplasm]

11414. r_1355_10_fwd_complex_formation
   KLMA_50362_folding [cell envelope] => r 1355 10 fwd complex [cytoplasm]

11415. r_1355_10_rvs_complex_formation
   KLMA_50362_folding [cell envelope] => r 1355 10 rvs complex [cytoplasm]

11416. r_1380_10_fwd_complex_formation
   KLMA_50362_folding [cell envelope] => r 1380 10 fwd complex [cytoplasm]

11417. r_1380_10_rvs_complex_formation
   KLMA_50362_folding [cell envelope] => r 1380 10 rvs complex [cytoplasm]

11418. r_1381_10_fwd_complex_formation
   KLMA_50362_folding [cell envelope] => r 1381 10 fwd complex [cytoplasm]

11419. r_1381_10_rvs_complex_formation
   KLMA_50362_folding [cell envelope] => r 1381 10 rvs complex [cytoplasm]

11420. r_1382_11_fwd_complex_formation
   KLMA_50362_folding [cell envelope] => r 1382 11 fwd complex [cytoplasm]

11421. r_1382_11_rvs_complex_formation
   KLMA_50362_folding [cell envelope] => r 1382 11 rvs complex [cytoplasm]

11422. r_1383_5_fwd_complex_formation
   KLMA_50362_folding [cell envelope] => r 1383 5 fwd complex [cytoplasm]

11423. r_1383_5_rvs_complex_formation
   KLMA_50362_folding [cell envelope] => r 1383 5 rvs complex [cytoplasm]

11424. r_1390_10_fwd_complex_formation
   KLMA_50362_folding [cell envelope] => r 1390 10 fwd complex [cytoplasm]

11425. r_1390_10_rvs_complex_formation
   KLMA_50362_folding [cell envelope] => r 1390 10 rvs complex [cytoplasm]

11426. r_1392_10_fwd_complex_formation
   KLMA_50362_folding [cell envelope] => r 1392 10 fwd complex [cytoplasm]

11427. r_1392_10_rvs_complex_formation
   KLMA_50362_folding [cell envelope] => r 1392 10 rvs complex [cytoplasm]

11428. r_1395_9_fwd_complex_formation
   KLMA_50362_folding [cell envelope] => r 1395 9 fwd complex [cytoplasm]

11429. r_1395_9_rvs_complex_formation
   KLMA_50362_folding [cell envelope] => r 1395 9 rvs complex [cytoplasm]

11430. r_1398_10_fwd_complex_formation
   KLMA_50362_folding [cell envelope] => r 1398 10 fwd complex [cytoplasm]

11431. r_1398_10_rvs_complex_formation
   KLMA_50362_folding [cell envelope] => r 1398 10 rvs complex [cytoplasm]

11432. r_1426_9_fwd_complex_formation
   KLMA_50362_folding [cell envelope] => r 1426 9 fwd complex [cytoplasm]

11433. r_1426_9_rvs_complex_formation
   KLMA_50362_folding [cell envelope] => r 1426 9 rvs complex [cytoplasm]

11434. r_1434_9_fwd_complex_formation
   KLMA_50362_folding [cell envelope] => r 1434 9 fwd complex [cytoplasm]

11435. r_1434_9_rvs_complex_formation
   KLMA_50362_folding [cell envelope] => r 1434 9 rvs complex [cytoplasm]

11436. KLMA_50363_Post_translation_PSTA_sec_BIP_NEFS_complex
   14 ATP [cytoplasm] + 14 H2O [cytoplasm] + KLMA 50363 translocate 3 [cytoplasm] => 14 H+ [cytoplasm] + 14 ADP [cytoplasm] + 14 phosphate [cytoplasm] + KLMA_50363 [endoplasmic reticulum]

11437. KLMA_50363_Survaliancecplx formation of misfoled protein_Yos9p_Hrd1p_Hrd3p (KLMA_50363_ERADL_sec_Sbh1p_Sss1p_Ssh1p_Cdc48p_Ubx2p_Ufd1p_Npl4p_complex)
   8 Ubiquitin for Transfer [cytoplasm] + KLMA_50363_misf_G5 [endoplasmic reticulum] => 8 Ubiquitin [cytoplasm] + KLMA 50363 misf G6 [cytoplasm]

11438. KLMA 50363 mature LDSV Arf1p Sec3p Sec5p Sec6p Sec8p Sec10p Sec15p Exo70p Exo84p Sec4p Chc1p Clc1p (KLMA_50363_LDSV_sec_Arf1p_Sec3p_Sec5p_Sec6p_Sec8p_Sec10p_Sec15p_Exo70p_Exo84p_Sec4p_Chc1p_Clc1p_complex)
   H2O [cytoplasm] + GTP [cytoplasm] + KLMA 50363 mature[Golgi] [Golgi] => H+ [cytoplasm] + phosphate [cytoplasm] + GDP [cytoplasm] + KLMA_50363_folding [cell envelope]

11439. r_1321_19_fwd_complex_formation
   KLMA_50363_folding [cell envelope] => r 1321 19 fwd complex [cytoplasm]

11440. r_1321_19_rvs_complex_formation
   KLMA_50363_folding [cell envelope] => r 1321 19 rvs complex [cytoplasm]

11441. r_1323_19_fwd_complex_formation
   KLMA_50363_folding [cell envelope] => r 1323 19 fwd complex [cytoplasm]

11442. r_1323_19_rvs_complex_formation
   KLMA_50363_folding [cell envelope] => r 1323 19 rvs complex [cytoplasm]

11443. r_1324_19_fwd_complex_formation
   KLMA_50363_folding [cell envelope] => r 1324 19 fwd complex [cytoplasm]

11444. r_1324_19_rvs_complex_formation
   KLMA_50363_folding [cell envelope] => r 1324 19 rvs complex [cytoplasm]

11445. r_1326_12_fwd_complex_formation
   KLMA_50363_folding [cell envelope] => r 1326 12 fwd complex [cytoplasm]

11446. r_1326_12_rvs_complex_formation
   KLMA_50363_folding [cell envelope] => r 1326 12 rvs complex [cytoplasm]

11447. r_1331_19_fwd_complex_formation
   KLMA_50363_folding [cell envelope] => r 1331 19 fwd complex [cytoplasm]

11448. r_1331_19_rvs_complex_formation
   KLMA_50363_folding [cell envelope] => r 1331 19 rvs complex [cytoplasm]

11449. r_1334_19_fwd_complex_formation
   KLMA_50363_folding [cell envelope] => r 1334 19 fwd complex [cytoplasm]

11450. r_1334_19_rvs_complex_formation
   KLMA_50363_folding [cell envelope] => r 1334 19 rvs complex [cytoplasm]

11451. r_1335_19_fwd_complex_formation
   KLMA_50363_folding [cell envelope] => r 1335 19 fwd complex [cytoplasm]

11452. r_1335_19_rvs_complex_formation
   KLMA_50363_folding [cell envelope] => r 1335 19 rvs complex [cytoplasm]

11453. r_1336_19_fwd_complex_formation
   KLMA_50363_folding [cell envelope] => r 1336 19 fwd complex [cytoplasm]

11454. r_1336_19_rvs_complex_formation
   KLMA_50363_folding [cell envelope] => r 1336 19 rvs complex [cytoplasm]

11455. r_1337_19_fwd_complex_formation
   KLMA_50363_folding [cell envelope] => r 1337 19 fwd complex [cytoplasm]

11456. r_1337_19_rvs_complex_formation
   KLMA_50363_folding [cell envelope] => r 1337 19 rvs complex [cytoplasm]

11457. r_1338_19_fwd_complex_formation
   KLMA_50363_folding [cell envelope] => r 1338 19 fwd complex [cytoplasm]

11458. r_1338_19_rvs_complex_formation
   KLMA_50363_folding [cell envelope] => r 1338 19 rvs complex [cytoplasm]

11459. r_1339_19_fwd_complex_formation
   KLMA_50363_folding [cell envelope] => r 1339 19 fwd complex [cytoplasm]

11460. r_1339_19_rvs_complex_formation
   KLMA_50363_folding [cell envelope] => r 1339 19 rvs complex [cytoplasm]

11461. r_1343_19_fwd_complex_formation
   KLMA_50363_folding [cell envelope] => r 1343 19 fwd complex [cytoplasm]

11462. r_1343_19_rvs_complex_formation
   KLMA_50363_folding [cell envelope] => r 1343 19 rvs complex [cytoplasm]

11463. r_1344_19_fwd_complex_formation
   KLMA_50363_folding [cell envelope] => r 1344 19 fwd complex [cytoplasm]

11464. r_1344_19_rvs_complex_formation
   KLMA_50363_folding [cell envelope] => r 1344 19 rvs complex [cytoplasm]

11465. r_1350_19_fwd_complex_formation
   KLMA_50363_folding [cell envelope] => r 1350 19 fwd complex [cytoplasm]

11466. r_1350_19_rvs_complex_formation
   KLMA_50363_folding [cell envelope] => r 1350 19 rvs complex [cytoplasm]

11467. r_1355_19_fwd_complex_formation
   KLMA_50363_folding [cell envelope] => r 1355 19 fwd complex [cytoplasm]

11468. r_1355_19_rvs_complex_formation
   KLMA_50363_folding [cell envelope] => r 1355 19 rvs complex [cytoplasm]

11469. r_1380_17_fwd_complex_formation
   KLMA_50363_folding [cell envelope] => r 1380 17 fwd complex [cytoplasm]

11470. r_1380_17_rvs_complex_formation
   KLMA_50363_folding [cell envelope] => r 1380 17 rvs complex [cytoplasm]

11471. r_1381_17_fwd_complex_formation
   KLMA_50363_folding [cell envelope] => r 1381 17 fwd complex [cytoplasm]

11472. r_1381_17_rvs_complex_formation
   KLMA_50363_folding [cell envelope] => r 1381 17 rvs complex [cytoplasm]

11473. r_1382_20_fwd_complex_formation
   KLMA_50363_folding [cell envelope] => r 1382 20 fwd complex [cytoplasm]

11474. r_1382_20_rvs_complex_formation
   KLMA_50363_folding [cell envelope] => r 1382 20 rvs complex [cytoplasm]

11475. r_1383_8_fwd_complex_formation
   KLMA_50363_folding [cell envelope] => r 1383 8 fwd complex [cytoplasm]

11476. r_1383_8_rvs_complex_formation
   KLMA_50363_folding [cell envelope] => r 1383 8 rvs complex [cytoplasm]

11477. r_1390_19_fwd_complex_formation
   KLMA_50363_folding [cell envelope] => r 1390 19 fwd complex [cytoplasm]

11478. r_1390_19_rvs_complex_formation
   KLMA_50363_folding [cell envelope] => r 1390 19 rvs complex [cytoplasm]

11479. r_1392_13_fwd_complex_formation
   KLMA_50363_folding [cell envelope] => r 1392 13 fwd complex [cytoplasm]

11480. r_1392_13_rvs_complex_formation
   KLMA_50363_folding [cell envelope] => r 1392 13 rvs complex [cytoplasm]

11481. r_1395_12_fwd_complex_formation
   KLMA_50363_folding [cell envelope] => r 1395 12 fwd complex [cytoplasm]